Phenylobacterium-zucineum (paromita98/RECONSTRUCTION-OF-GENOME-SCALE-METABOLIC-MODEL): lactate fermentation to acetate, CO2 and hydrogen (Desulfovibrionales)
Organism: Phenylobacterium zucineum
7 reactions and 6 genes.

1. (S)-Lactate:ferricytochrome-c 2-oxidoreductase, EC 1.1.2.3
   2 Cytochrome c3+ + L-Lactate -> Pyruvate + 2 H+ + 2 Cytochrome c2+  (cytosol)
   Genes: NC_011144_1_1306513_1307643

2. pyruvate ferredoxin oxidoreductase, EC 1.2.7.1
   CO2 + H+ + Acetyl-CoA + 2 Reducedferredoxin <-> Pyruvate + CoA + 2 Oxidizedferredoxin  (cytosol)
   Genes: NC_011143_1_150531_147004

3. PDH2, EC 1.2.7.1, 1.2.7.2
   Pyruvate + 2 H+ + CoA + FMN -> CO2 + Acetyl-CoA + FMNH2  (cytosol)
   Genes: NC_011143_1_150531_147004

4. acetyl-CoA:phosphate acetyltransferase, EC 2.3.1.8
   Phosphate + Acetyl-CoA <-> CoA + Acetylphosphate  (cytosol)

5. ATP:acetate phosphotransferase, EC 2.7.2.1
   ATP + Acetate <-> ADP + Acetylphosphate  (cytosol)
   Genes: NC_011143_1_244993_243869 or NC_011143_1_86278_85400

6. (R)-Lactate:ferricytochrome-c-553 2-oxidoreductase, EC 1.1.2.5
   D-Lactate + 2 Ferricytochrome c-553 <-> Pyruvate + 2 Ferrocytochrome c-553  (cytosol)
   Genes: NC_011144_1_3444520_3443075

7. 2-oxobutanoate:ferredoxin 2-oxidoreductase (CoA-propionylating), EC 1.2.7.1, 1.2.7.2
   CoA + 2-Oxobutyrate + 2 Oxidizedferredoxin -> CO2 + H+ + Propionyl-CoA + 2 Reducedferredoxin  (cytosol)
   Genes: NC_011143_1_152182_150575